One subsystem of 382_genome (pavan-kumar-s/community_modelling), a genome-scale metabolic model of an organism or community that the file does not name: 5 reactions and 1 gene.

- S-Adenosyl-L-methionine + Phospholipid olefinic fatty acid → H+ + S-Adenosyl-homocysteine + Phospholipid cyclopropane fatty acid in the cytosol. S-Adenosyl-L-methionine:unsaturated-phospholipid methyltransferase (cyclizing) (EC 2.1.1.79), encoded by NODE_1_230092_231237.
- 2 S-Adenosyl-L-methionine + phosphatidylethanolamine dihexadec-9enoyl → 3 H+ + 2 S-Adenosyl-homocysteine + cyclopropane phosphatidylethanolamine dihexadec-9,10-cyclo-anoyl in the cytosol. cyclopropane fatty acid synthase (Phosphatidylethanolamine, n-C16:0) (EC 2.1.1.79), encoded by NODE_1_230092_231237.
- 2 S-Adenosyl-L-methionine + Phosphatidylglycerol dihexadec-9-enoyl → 2 H+ + 2 S-Adenosyl-homocysteine + cyclopropane phosphatidylglycerol dihexadec-9,10-cyclo-anoyl in the cytosol. cyclopropane fatty acid synthase (Phosphatidylglycerol, n-C16:0) (EC 2.1.1.79), encoded by NODE_1_230092_231237.
- 2 S-Adenosyl-L-methionine + phosphatidylethanolamine dioctadec-11-enoyl → 3 H+ + 2 S-Adenosyl-homocysteine + cyclopropane phosphatidylethanolamine dioctadec-11,12-cyclo-anoyl in the cytosol. cyclopropane fatty acid synthase (Phosphatidylethanolamine, n-C18:0) (EC 2.1.1.79), encoded by NODE_1_230092_231237.
- 2 S-Adenosyl-L-methionine + Phosphatidylglycerol dioctadec-11-enoyl → 2 H+ + 2 S-Adenosyl-homocysteine + cyclopropane phosphatidylglycerol dioctadec-11,12-cyclo-anoyl in the cytosol. cyclopropane fatty acid synthase (Phosphatidylglycerol, n-C18:0) (EC 2.1.1.79), encoded by NODE_1_230092_231237.

Subsystem: cyclopropane fatty acid (CFA) biosynthesis